Vitamin B12 metabolism in Corynebacterium kroppenstedtii DSM 44385
Subsystem of AGORA2 Corynebacterium kroppenstedtii DSM 44385, a genome-scale metabolic model of Corynebacterium kroppenstedtii DSM 44385, version 2.01. It holds 33 reactions and 31 genes.

- ATP + Cobinamide + proton ⇌ Adenosyl cobinamide + triphosphate(5-) in the cytosol. Cobinamide adenyltransferase (EC 2.5.1.17), encoded by g.2752.peg.628.
- Adenosyl cobinamide + ATP → Adenosyl cobinamide phosphate + ADP + proton in the cytosol. Adenosyl cobinamide kinase (EC 2.7.1.156), encoded by g.2752.peg.1048.
- Adenosyl cobinamide phosphate + GTP + proton → Adenosine-GDP-cobinamide + Diphosphate in the cytosol. Adenosyl cobinamide phosphate guanyltransferase (EC 2.7.1.156), encoded by 645127.4.729_35.peg.
- Adenosine-GDP-cobinamide + N1-(alpha-D-ribosyl)-5,6-dimethylbenzimidazole → Adenosylcobalamin + GMP + proton in the cytosol. Adenosylcobalamin 5-phosphate synthase (EC 3.1.3.73), encoded by 645127.4.727_37.peg.
- Adenosyl cobinamide + GTP → Adenosyl cobinamide phosphate + GDP + proton in the cytosol. Adenosyl cobinamide kinase (GTP) (EC 2.7.1.156), encoded by g.2752.peg.1048.
- S-Adenosyl-L-methionine + cobalt-precorrin 3 → S-Adenosyl-L-homocysteine + cobalt-precorrin 4 in the cytosol. precorrin-3B C17-methyltransferase (EC 2.1.1.131), encoded by 645127.4.928_8.peg or 645127.4.929_8.peg.
- S-Adenosyl-L-methionine + Precorrin 1 ⇌ S-Adenosyl-L-homocysteine + dihydrosirohydrochlorin in the cytosol. S adenosyl L methionine precorrin 1 C methyltransferase, encoded by g.2752.peg.519 or g.2752.peg.1802.
- S-Adenosyl-L-methionine + Uroporphyrinogen III ⇌ S-Adenosyl-L-homocysteine + proton + Precorrin 1 in the cytosol. S adenosyl L methionine uroporphyrinogen III C methyltransferase, encoded by g.2752.peg.1802 or g.2752.peg.519.
- S-Adenosyl-L-methionine + dihydrosirohydrochlorin → S-Adenosyl-L-homocysteine + proton + Precorrin 3 A in the cytosol. precorrin-2 C20-methyltransferase (EC 2.1.1.130), encoded by 645127.4.928_8.peg or 645127.4.929_8.peg.
- proton + 0.5 O2 + Precorrin 3 A → Precorrin 3B in the cytosol. Cobalamin biosynthesis protein CobG (EC 1.14.13.83), encoded by 645127.4.926_40.peg.
- S-Adenosyl-L-methionine + Precorrin 3B → S-Adenosyl-L-homocysteine + 3 proton + Precorrin 4 in the cytosol. precorrin-3B C17-methyltransferase (EC 2.1.1.131), encoded by 645127.4.928_8.peg or 645127.4.929_8.peg.
- S-Adenosyl-L-methionine + Precorrin 4 → S-Adenosyl-L-homocysteine + proton + Precorrin 5 in the cytosol. precorrin-4 C11-methyltransferase (EC 2.1.1.133), encoded by 645127.4.931.peg.
- S-Adenosyl-L-methionine + Water + Precorrin 5 → Acetate + S-Adenosyl-L-homocysteine + proton + Precorrin 6A in the cytosol. Precorrin 5 <=> Precorrin 6X (EC 2.1.1.152), encoded by 645127.4.474.peg.
- proton + Nicotinamide adenine dinucleotide phosphate - reduced + Precorrin 6A → Nicotinamide adenine dinucleotide phosphate + Precorrin 6B in the cytosol. precorrin-6A reductase (EC 1.3.1.54), encoded by 645127.4.930_15.peg.
- 2 S-Adenosyl-L-methionine + Precorrin 6B → 2 S-Adenosyl-L-homocysteine + Carbon dioxide + 2 proton + Precorrin 8 in the cytosol. precorrin-6Y C5,15-methyltransferase (decarboxylating) (EC 2.1.1.132), encoded by 645127.4.932_21_17.peg.
- proton + Precorrin 8 → Hydrogenobyrinate in the cytosol. precorrin-8X methylmutase (EC 5.4.1.2), encoded by 645127.4.927_24.peg.
- 2 ATP + 2 L-glutamine + Water + Hydrogenobyrinate → 2 ADP + 2 L-glutamate + proton + Hydrogenobyrinate a,c diamide + Diphosphate in the cytosol. Hydrogenobyrinate  <=> Hydrogenobyrinate a,c diamide (EC 6.3.5.9, 6.3.5.11), encoded by 645127.4.1184_27.peg.
- ATP + Co2+ + Water + Hydrogenobyrinate a,c diamide → ADP + Cob(II)yrinate a,c diamide + 3 proton + hydrogenphosphate in the cytosol. cobaltochelatase (EC 6.6.1.2), encoded by 645127.4.1186_48_47.peg or 645127.4.1186_48_47.peg or 645127.4.1187_48_47.peg or 645127.4.1187_48_47.peg.
- 2 Cob(II)yrinate a,c diamide + Nicotinamide adenine dinucleotide - reduced → 2 Cob(I)yrinate a,c diamide + proton + Nicotinamide adenine dinucleotide in the cytosol. cob(II)yrinic acid a,c-diamide reductase (EC 1.16.8.1), encoded by 645127.4.peg.1185 or 645127.4.peg.439.
- ATP + Cob(I)yrinate a,c diamide + proton → Adenosyl cobyrinate diamide + triphosphate(5-) in the cytosol. cob(I)yrinic acid a,c-diamide adenosyltransferase (EC 2.5.1.17), encoded by 645127.4.1185_29.peg or 645127.4.439_31.peg.
- Adenosyl cobyrinate diamide + 4 ATP + 4 L-glutamine + 4 Water → adenosyl-cobyric acid + 4 ADP + 4 L-glutamate + 4 proton + 4 hydrogenphosphate in the cytosol. adenosylcobyric acid synthase (glutamine-hydrolysing) (EC 6.3.5.10), encoded by 645127.4.1191.peg.
- adenosyl-cobyric acid + D-1-Aminopropan-2-ol O-phosphate + ATP → Adenosyl cobinamide phosphate + ADP + proton + hydrogenphosphate in the cytosol. adenosylcobinamide-phosphate synthase (EC 6.3.1.10), encoded by 645127.4.703_33.peg.
- Co2+ + dihydrosirohydrochlorin → cobalt-precorrin 2 + 3 proton in the cytosol. sirohydrochlorin cobaltochelatase (EC 4.99.1.3), encoded by 645127.4.peg.1183 or 645127.4.peg.1746.
- dihydrosirohydrochlorin + Nicotinamide adenine dinucleotide → proton + Nicotinamide adenine dinucleotide - reduced + sirohydrochlorin in the cytosol. sirohydrochlorin dehydrogenase (NAD) (EC 1.3.1.76, 2.1.1.107), encoded by 645127.4.1183_1_2.peg or 645127.4.1183_1_2.peg or 645127.4.1968_2.peg.
- Co2+ + sirohydrochlorin → cobalt-precorrin 2 + proton in the cytosol. sirohydrochlorin cobaltochelatase, irreversible (EC 4.99.1.3), encoded by 645127.4.1746_4.peg.
- Fe2+ + sirohydrochlorin → 3 proton + Siroheme in the cytosol. sirohydrochlorin ferrochelatase (EC 2.1.1.107, 1.3.1.76, 4.99.1.4), encoded by g.2752.peg.519.
- cobalt-precorrin 6 + proton + Nicotinamide adenine dinucleotide phosphate - reduced → cobalt-dihydro-precorrin 6 + Nicotinamide adenine dinucleotide phosphate in the cytosol. precorrin-6A reductase (EC 1.3.1.54), encoded by 645127.4.930_15.peg.
- 2 S-Adenosyl-L-methionine + cobalt-dihydro-precorrin 6 → 2 S-Adenosyl-L-homocysteine + Carbon dioxide + cobalt-precorrin 8 + proton in the cytosol. precorrin-6Y C5,15-methyltransferase (decarboxylating) (EC 2.1.1.132), encoded by 645127.4.932_21_17.peg.
- cobalt-precorrin 8 ⇌ Cobyrinate in the cytosol. precorrin-8X methylmutase (EC 5.4.1.2), encoded by 645127.4.927_24.peg.
- 2 ATP + Cobyrinate + 2 L-glutamine + Water → 2 ADP + Cob(II)yrinate a,c diamide + 2 L-glutamate + proton + Diphosphate in the cytosol. Cob(II)yrinate a,c-diamide synthase (glutamine-hydrolysing) (EC 6.3.1.-), encoded by 645127.4.1184_27.peg.
- ATP + Water + magnesium + Protoporphyrin → ADP + 2 proton + Mg-protoporphyrin IX (iMEO21, iAF692) + hydrogenphosphate in the cytosol. Mg-protoporphyrin IX magnesium-lyase (EC 6.6.1.1), encoded by g.2752.peg.1798 or g.2752.peg.1897.
- N1-(5-Phospho-alpha-D-ribosyl)-5,6-dimethylbenzimidazole + Water → hydrogenphosphate + N1-(alpha-D-ribosyl)-5,6-dimethylbenzimidazole in the cytosol. alpha-ribazole 5-phosphate phosphatase (EC 3.1.3.-), no gene assigned.
- proton + L-Threonine O-3-phosphate → D-1-Aminopropan-2-ol O-phosphate + Carbon dioxide in the cytosol. threonine-phosphate decarboxylase (EC 4.1.1.81), encoded by 645127.4.706.peg.